Fatty acid biosynthesis in Streptomyces albus J1074
Subsystem of SalbSEED (Salb-GEM), a genome-scale metabolic model of Streptomyces albus J1074. It holds 27 reactions and 36 genes.
The model file names no subsystems; reactions are grouped by the subsystem or pathway that their identifiers have in BiGG, VMH, KEGG or MetaCyc, so a group may be only a fragment of its pathway.

1. Dodecanoyl acyl carrier protein malonyl CoA C acyltransferasedecarboxylating oxoacyl and enoyl reducing c, EC 1.3.1.9, 2.3.1.86
   NADH + 2 H+ + (2E)-Dodecenoyl-[acp] => NAD + Dodecanoyl-ACP  (cytosol_0)
   Genes: XNR_5008

2. dodecanoyl acyl carrier protein malonyl acyl carrier protein C acyltransferase decarboxylating c, EC 2.3.1.179, 2.3.1.180, 2.3.1.41
   Dodecanoyl-ACP + Malonyl-acyl-carrierprotein- => CO2 + 3-oxotetradecanoyl-acp + ACP  (cytosol_0)
   Genes: (XNR_4509 and (XNR_4511 or XNR_0396)) or XNR_1299

3. 3R 3 Hydroxytetradecanoyl acyl carrier protein NADP plus oxidoreductase c, EC 1.1.1.100, 2.3.1.85, 2.3.1.86
   NADP + HMA <=> NADPH + 3-oxotetradecanoyl-acp  (cytosol_0)
   Genes: XNR_4195 or XNR_3823 or XNR_0589 or XNR_3240 or XNR_0596 or XNR_5537 or XNR_5492 or XNR_5881 or XNR_0913 or XNR_1724 or XNR_0357 or XNR_4989 or XNR_2667 or XNR_4461 or XNR_0906 or XNR_0665 or XNR_4696

4. Acyl carrier protein acetyltransferase c
   CoA + H+ + hexadecanoyl-acp <=> Palmitoyl-CoA + ACP  (cytosol_0)
   Genes: XNR_5916 or XNR_5917 or XNR_4512 or XNR_5918 or XNR_0021

5. Malonyl CoA acyl carrier protein S malonyltransferase c, EC 2.3.1.39, 2.3.1.85, 2.3.1.86
   H+ + Malonyl-CoA + ACP <=> CoA + Malonyl-acyl-carrierprotein-  (cytosol_0)
   Genes: XNR_0021 or XNR_5918 or XNR_4512 or XNR_5917 or XNR_5916

6. butyryl acyl carrier protein malonyl acyl carrier protein C acyltransferase decarboxylating c, EC 2.3.1.179, 2.3.1.180, 2.3.1.41
   Butyryl-ACP + Malonyl-acyl-carrierprotein- => CO2 + 3-Oxohexanoyl-[acp] + ACP  (cytosol_0)
   Genes: (XNR_4509 and (XNR_0396 or XNR_4511)) or XNR_1299

7. (3R)-3-Hydroxyhexanoyl-[acyl-carrier-protein]:NADP+ oxidoreductase, EC 1.1.1.100, 2.3.1.85, 2.3.1.86
   NADP + D-3-Hydroxyhexanoyl-[acp] <=> NADPH + 3-Oxohexanoyl-[acp]  (cytosol_0)
   Genes: XNR_0913 or XNR_5881 or XNR_2667 or XNR_0357 or XNR_1724 or XNR_4989 or XNR_0906 or XNR_4461 or XNR_0665 or XNR_4696 or XNR_3823 or XNR_0589 or XNR_4195 or XNR_3240 or XNR_5537 or XNR_5492 or XNR_0596

8. acetyl-CoA:[acyl-carrier-protein] S-acetyltransferase, EC 2.3.1.179, 2.3.1.180, 2.3.1.38
   Acetyl-CoA + ACP <=> CoA + Acetyl-ACP  (cytosol_0)
   Genes: XNR_4509 and (XNR_0396 or XNR_4511)

9. Acyl acyl carrier protein malonyl acyl carrier protein C acyltransferase decarboxylating c, EC 2.3.1.179, 2.3.1.180, 2.3.1.41
   Malonyl-acyl-carrierprotein- + Acetyl-ACP => CO2 + Acetoacetyl-ACP + ACP  (cytosol_0)
   Genes: ((XNR_0396 or XNR_4511) and XNR_4509) or XNR_1299

10. (3R)-3-Hydroxybutanoyl-[acyl-carrier protein]:NADP+ oxidoreductase, EC 1.1.1.100, 2.3.1.85, 2.3.1.86
   NADP + (R)-3-Hydroxybutanoyl-[acyl-carrier protein] <=> NADPH + Acetoacetyl-ACP  (cytosol_0)
   Genes: XNR_3240 or XNR_5537 or XNR_5492 or XNR_0596 or XNR_3823 or XNR_0589 or XNR_4195 or XNR_0906 or XNR_4461 or XNR_0665 or XNR_4696 or XNR_5881 or XNR_0913 or XNR_2667 or XNR_1724 or XNR_0357 or XNR_4989

11. hexanoyl acyl carrier protein malonyl acyl carrier protein C acyltransferase decarboxylating c, EC 2.3.1.179, 2.3.1.180, 2.3.1.41
   H+ + Hexanoyl-ACP + Malonyl-acyl-carrierprotein- => CO2 + 3-oxooctanoyl-acp + ACP  (cytosol_0)
   Genes: ((XNR_4511 or XNR_0396) and XNR_4509) or XNR_1299

12. (3R)-3-Hydroxyoctanoyl-[acyl-carrier-protein]:NADP+ oxidoreductase, EC 1.1.1.100, 2.3.1.85, 2.3.1.86
   NADP + (R)-3-Hydroxyoctanoyl-[acyl-carrier protein] <=> NADPH + H+ + 3-oxooctanoyl-acp  (cytosol_0)
   Genes: XNR_5537 or XNR_5492 or XNR_0596 or XNR_3240 or XNR_3823 or XNR_0589 or XNR_4195 or XNR_4696 or XNR_0665 or XNR_0906 or XNR_4461 or XNR_2667 or XNR_4989 or XNR_1724 or XNR_0357 or XNR_0913 or XNR_5881

13. Decanoyl acyl carrier protein malonyl acyl carrier protein C acyltransferase decarboxylating c, EC 2.3.1.179, 2.3.1.180, 2.3.1.41
   Decanoyl-ACP + Malonyl-acyl-carrierprotein- => CO2 + 3-oxododecanoyl-acp + ACP  (cytosol_0)
   Genes: ((XNR_4511 or XNR_0396) and XNR_4509) or XNR_1299

14. (3R)-3-Hydroxydodecanoyl-[acyl-carrier-protein]:NADP+ oxidoreductase, EC 1.1.1.100, 2.3.1.85, 2.3.1.86
   NADP + D-3-Hydroxydodecanoyl-[acp] <=> NADPH + 3-oxododecanoyl-acp  (cytosol_0)
   Genes: XNR_4195 or XNR_0589 or XNR_3823 or XNR_3240 or XNR_0596 or XNR_5537 or XNR_5492 or XNR_0913 or XNR_5881 or XNR_0357 or XNR_1724 or XNR_4989 or XNR_2667 or XNR_0906 or XNR_4461 or XNR_0665 or XNR_4696

15. Tetradecanoyl acyl carrier protein malonyl acyl carrier protein C acyltransferase decarboxylating c, EC 2.3.1.179, 2.3.1.180, 2.3.1.41
   Myristoyl-ACP + Malonyl-acyl-carrierprotein- => CO2 + 3-oxohexadecanoyl-acp + ACP  (cytosol_0)
   Genes: ((XNR_0396 or XNR_4511) and XNR_4509) or XNR_1299

16. (3R)-3-Hydroxypalmitoyl-[acyl-carrier-protein]:NADP+ oxidoreductase, EC 1.1.1.100, 2.3.1.85, 2.3.1.86
   NADP + R-3-hydroxypalmitoyl-acyl-carrierprotein- <=> NADPH + 3-oxohexadecanoyl-acp  (cytosol_0)
   Genes: XNR_3240 or XNR_0596 or XNR_5537 or XNR_5492 or XNR_4195 or XNR_3823 or XNR_0589 or XNR_4461 or XNR_0906 or XNR_4696 or XNR_0665 or XNR_5881 or XNR_0913 or XNR_4989 or XNR_1724 or XNR_0357 or XNR_2667

17. Octanoyl acyl carrier protein malonyl acyl carrier protein C acyltransferase decarboxylating c, EC 2.3.1.179, 2.3.1.180, 2.3.1.41
   Octanoyl-ACP + Malonyl-acyl-carrierprotein- => CO2 + 3-oxodecanoyl-acp + ACP  (cytosol_0)
   Genes: ((XNR_4511 or XNR_0396) and XNR_4509) or XNR_1299

18. (3R)-3-Hydroxydecanoyl-[acyl-carrier-protein]:NADP+ oxidoreductase, EC 1.1.1.100, 2.3.1.85, 2.3.1.86
   NADP + (R)-3-Hydroxydecanoyl-[acyl-carrier protein] <=> NADPH + H+ + 3-oxodecanoyl-acp  (cytosol_0)
   Genes: XNR_5537 or XNR_5492 or XNR_0596 or XNR_3240 or XNR_3823 or XNR_0589 or XNR_4195 or XNR_0665 or XNR_4696 or XNR_4461 or XNR_0906 or XNR_2667 or XNR_1724 or XNR_0357 or XNR_4989 or XNR_0913 or XNR_5881

19. Decanoyl acyl carrier protein malonyl CoA C acyltransferasedecarboxylating oxoacyl and enoyl reducing c, EC 1.3.1.9, 2.3.1.86
   NADH + 2 H+ + (2E)-Decenoyl-[acp] => NAD + Decanoyl-ACP  (cytosol_0)
   Genes: XNR_5008

20. Butyryl acyl carrier protein malonyl CoA C acyltransferasedecarboxylating oxoacyl and enoyl reducing c, EC 1.3.1.9, 2.3.1.86
   NADH + 2 H+ + But-2-enoyl-[acyl-carrier protein] => NAD + Butyryl-ACP  (cytosol_0)
   Genes: XNR_5008

21. rxn07579, EC 1.3.1.-, 1.3.1.9
   NADH + H+ + (2E)-Octadecenoyl-[acp] <=> NAD + Stearoyl-[acyl-carrier protein]  (cytosol_0)
   Genes: XNR_5008

22. Octanoyl acyl carrier protein malonyl CoA C acyltransferasedecarboxylating oxoacyl and enoyl reducing c, EC 1.3.1.9, 2.3.1.86
   NADH + H+ + (2E)-Octenoyl-[acp] => NAD + Octanoyl-ACP  (cytosol_0)
   Genes: XNR_5008

23. Palmitate:CoA ligase (AMP-forming), EC 6.2.1.3
   ATP + CoA + Palmitate => PPi + AMP + H+ + Palmitoyl-CoA  (cytosol_0)
   Genes: XNR_5131 or XNR_0643 or XNR_0403 or XNR_5888 or XNR_4749 or XNR_4377 or XNR_0513 or XNR_3583

24. Acetyl-CoA:carbon-dioxide ligase (ADP-forming), EC 6.4.1.2
   ATP + Acetyl-CoA + H2CO3 <=> ADP + Phosphate + H+ + Malonyl-CoA  (cytosol_0)
   Genes: XNR_4433

25. Hexadecanoyl acyl carrier protein malonyl CoA C acyltransferasedecarboxylating oxoacyl and enoyl reducing c, EC 1.3.1.9, 2.3.1.86
   NADH + H+ + (2E)-Hexadecenoyl-[acp] => NAD + hexadecanoyl-acp  (cytosol_0)
   Genes: XNR_5008

26. Tetradecanoyl acyl carrier protein malonyl CoA C acyltransferasedecarboxylating oxoacyl and enoyl reducing c, EC 1.3.1.9, 2.3.1.86
   NADH + 2 H+ + (2E)-Tetradecenoyl-[acp] => NAD + Myristoyl-ACP  (cytosol_0)
   Genes: XNR_5008

27. Hexanoyl acyl carrier protein malonyl CoA C acyltransferasedecarboxylating oxoacyl and enoyl reducing c, EC 1.3.1.9, 2.3.1.86
   NADH + H+ + (2E)-Hexenoyl-[acp] => NAD + Hexanoyl-ACP  (cytosol_0)
   Genes: XNR_5008

Genes: XNR_4509, XNR_0396, XNR_4511, XNR_1299, XNR_5008, XNR_5916, XNR_5917, XNR_4512, XNR_5918, XNR_0021, XNR_3240, XNR_0596, XNR_5537, XNR_5492, XNR_4195, XNR_3823, XNR_0589, XNR_4461, XNR_0906, XNR_4696, XNR_0665, XNR_5881, XNR_0913, XNR_4989, XNR_1724, XNR_0357, XNR_2667, XNR_5131, XNR_0643, XNR_0403, XNR_5888, XNR_4749, XNR_4377, XNR_0513, XNR_3583, XNR_4433